Pathway: Inositol phosphate metabolism - Cutibacterium acnes KCOM 1861 (= ChDC B594)
KEGG pathway cacn00562
Organism: Cutibacterium acnes KCOM 1861 (= ChDC B594) (Prokaryotes > Bacteria > Actinomycetota > Cutibacterium)
Genes are placed on KEGG's reference pathway by orthology. The organism may not use every step.
Class: Metabolism > Carbohydrate metabolism

## Reactions
* myo-Inositol <=> 2,4,6/3,5-Pentahydroxycyclohexanone. myo-Inositol + NAD+ <=> 2,4,6/3,5-Pentahydroxycyclohexanone + NADH + H+ (R01183, EC 1.1.1.18). Catalysed by myo-inositol 2-dehydrogenase / D-chiro-inositol 1-dehydrogenase: RN83_02845.
* 2,4,6/3,5-Pentahydroxycyclohexanone <=> 3D-3,5/4-Trihydroxycyclohexane-1,2-dione. 2,4,6/3,5-Pentahydroxycyclohexanone <=> 3D-3,5/4-Trihydroxycyclohexane-1,2-dione + H2O (R02782, EC 4.2.1.44). Catalysed by inosose dehydratase: RN83_02840.
* 3D-3,5/4-Trihydroxycyclohexane-1,2-dione => 5-Deoxy-D-glucuronate. 3D-3,5/4-Trihydroxycyclohexane-1,2-dione + H2O <=> 5-Deoxy-D-glucuronate (R08603, EC 3.7.1.22). Catalysed by 3D-(3,5/4)-trihydroxycyclohexane-1,2-dione acylhydrolase (decyclizing): RN83_02785.
* 5-Deoxy-D-glucuronate <=> 2-Deoxy-5-keto-D-gluconic acid (R08503, EC 5.3.1.30). Catalysed by 5-deoxy-glucuronate isomerase: RN83_02780.
* 3-Oxopropanoate => Acetyl-CoA. 3-Oxopropanoate + CoA + NAD+ <=> Acetyl-CoA + CO2 + NADH + H+ (R00705, EC 1.2.1.18, 1.2.1.27). Catalysed by malonate-semialdehyde dehydrogenase (acetylating) / methylmalonate-semialdehyde dehydrogenase: RN83_02795.
* 3-Oxopropanoate => Acetyl-CoA. 3-Oxopropanoate + CoA + NADP+ <=> Acetyl-CoA + CO2 + NADPH + H+ (R00706, EC 1.2.1.18). Catalysed by malonate-semialdehyde dehydrogenase (acetylating) / methylmalonate-semialdehyde dehydrogenase: RN83_02795.
* Glycerone phosphate => D-Glyceraldehyde 3-phosphate. D-Glyceraldehyde 3-phosphate <=> Glycerone phosphate (R01015, EC 5.3.1.1). Catalysed by triosephosphate isomerase (TIM): RN83_04630.
* 1D-myo-Inositol 3-phosphate => 1-Phosphatidyl-1D-myo-inositol 3-phosphate. 1D-myo-Inositol 3-phosphate + CDP-diacylglycerol <=> 1-Phosphatidyl-1D-myo-inositol 3-phosphate + CMP (R13328, EC 2.7.8.-). Catalysed by phosphatidylinositol phosphate synthase: RN83_05765.
* 1D-chiro-Inositol <=> 1-Keto-D-chiro-inositol. 1D-chiro-Inositol + NAD+ <=> 1-Keto-D-chiro-inositol + NADH + H+ (R09951, EC 1.1.1.369). Catalysed by myo-inositol 2-dehydrogenase / D-chiro-inositol 1-dehydrogenase: RN83_02845.
